Cardiolipin Biosynthesis CL(10:0/18:2(9Z,11Z)/20:0/a-21:0) (SMP0178779)

Organism: Homo sapiens
Category: Metabolic

Summary:
Cardiolipin (CL) is an important component of the inner mitochondrial membrane where it constitutes about 20% of the total lipid composition. It is essential for the optimal function of numerous enzymes that are involved in mitochondrial energy metabolism (Wikipedia). Cardiolipin biosynthesis occurs mainly in the mitochondria, but there also exists an alternative synthesis route for CDP-diacylglycerol that takes place in the endoplasmic reticulum. This second route may supplement this pathway. All membrane-localized enzymes are coloured dark green in the image. First, dihydroxyacetone phosphate (or glycerone phosphate) from glycolysis is used by the cytosolic enzyme glycerol-3-phosphate dehydrogenase [NAD(+)] to synthesize sn-glycerol 3-phosphate. Second, the mitochondrial outer membrane enzyme glycerol-3-phosphate acyltransferase esterifies an acyl-group to the sn-1 position of sn-glycerol 3-phosphate to form 1-acyl-sn-glycerol 3-phosphate (lysophosphatidic acid or LPA). Third, the enzyme 1-acyl-sn-glycerol-3-phosphate acyltransferase converts LPA into phosphatidic acid (PA or 1,2-diacyl-sn-glycerol 3-phosphate) by esterifying an acyl-group to the sn-2 position of the glycerol backbone. PA is then transferred to the inner mitochondrial membrane to continue cardiolipin synthesis. Fourth, magnesium-dependent phosphatidate cytidylyltransferase catalyzes the conversion of PA into CDP-diacylglycerol. Fifth, CDP-diacylglycerol--glycerol-3-phosphate 3-phosphatidyltransferase synthesizes phosphatidylglycerophosphate (PGP). Sixth, phosphatidylglycerophosphatase and protein-tyrosine phosphatase dephosphorylates PGP to form phosphatidylglycerol (PG). Last, cardiolipin synthase catalyzes the synthesis of cardiolipin by transferring a phosphatidyl group from a second CDP-diacylglycerol to PG. It requires a divalent metal cation cofactor.

References:
PMID 16678169, PMID 21173190, PMID 22409430, PMID 18238778, PMID 24549054, PMID 7772607, PMID 14702039, PMID 17974005